Tryptophan metabolism in Robinsoniella peoriensis
Subsystem of 180332.6 (emmamglass/ProbioticsAndWomensHealth), a genome-scale metabolic model of Robinsoniella peoriensis. It holds 11 reactions and 12 genes.
The model file names no subsystems; reactions are grouped by the subsystem or pathway that their identifiers have in BiGG, VMH, KEGG or MetaCyc, so a group may be only a fragment of its pathway.
Identifiers like ddh:Desde_0807 are KEGG genes, often of other species, which seem to stand in for this genome's matching genes.

reaction | equation | compartment | EC | gene rule | PMID
5-Hydroxyindoleacetaldehyde:NAD+ oxidoreductase | 5-Hydroxyindoleacetaldehyde + H2O + NAD ⇌ 5-Hydroxyindoleacetate + NADH + 2 H+ | cytosol | 1.2.1.3 | ddh:Desde_0807 or awo:Awo_c33720 | -
Indole-3-acetaldehyde:NAD+ oxidoreductase | Indoleacetaldehyde + H2O + NAD ⇌ Indoleacetate + NADH + 2 H+ | cytosol | 1.2.1.3 | ddh:Desde_0807 or awo:Awo_c33720 | -
3-Indoleacetonitrile aminohydrolase | 3-Indoleacetonitrile + 2 H2O ⇌ NH3 + Indoleacetate | cytosol | 3.5.5.1 | lrs:PX52LOC_04805 | -
Arylformamidase | N-Formylkynurenine + H2O ⇌ L-Kynurenine + Formate + H+ | cytosol | 3.5.1.9 | smu:SMU_1172c | -
Aryl-formylamine amidohydrolase | 5-Hydroxy-N-formylkynurenine + H2O ⇌ 5-Hydroxykynurenine + Formate + H+ | cytosol | 3.5.1.9 | smu:SMU_1172c | -
N-Formylanthranilate amidohydrolase | Formylanthranilate + H2O ⇌ Anthranilate + Formate + H+ | cytosol | 3.5.1.9 | smu:SMU_1172c | -
Acetyl-CoA:aralkylamine N-acetyltransferase | Serotonin + Acetyl-CoA → N-Acetylserotonin + CoA + H+ | cytosol | 2.3.1.87 | ssur:ATE40_014685 | -
Indole Acetamide Hydrolase | Indole-3-acetamide + H2O → NH3 + Indoleacetate | cytosol | 3.5.1.4 | vei:Veis_0353 or lagg:B0E33_10030 | -
2-Aminomuconate Aminohydrolase | o-Aminomuconate + H2O → 4-Oxalocrotonate + NH3 | cytosol | 3.5.99.5 | sufl:FIL70_14010 or dja:HY57_09320 | -
2-Amino-3-carboxymuconate semialdehyde carboxy-lyase | 2-Amino-3-carboxymuconate semialdehyde + H+ → 2-Aminomuconate semialdehyde + CO2 | cytosol | 4.1.1.45 | ges:VT84_05920 | -
Hydorogen-peroxide:hydrogen-peroxide oxidoreductase | 2 3-Hydroxyanthranilate + 4 O2 → 2 O2- + Cinnavalininate + 2 H2O2 + 2 H+ | cytosol | 1.11.1.21, 1.11.1.6 | scc:Spico_0266 or cpas:Clopa_0741 | -